One subsystem of Lactobacillus ruminis DSM 20403 = NBRC 102161 (Tjmoutinho/Lactobacillus), a genome-scale metabolic model of Ligilactobacillus ruminis DSM 20403 = NBRC 102161: 7 reactions and 5 genes.
The model file names no subsystems; reactions are grouped by the subsystem or pathway that their identifiers have in BiGG, VMH, KEGG or MetaCyc, so a group may be only a fragment of its pathway.

reaction | equation | compartment | EC | gene rule | PMID
D-erythrose 4-phosphate:NAD+ oxidoreductase | H2O + NAD + D-Erythrose4-phosphate -> NADH + 2 H+ + 4-Phosphoerythronate | cytosol | 1.2.1.72 | 1423798_._4_._peg_._1515 | -
ATP:pyridoxal 5'-phosphotransferase | ATP + Pyridoxal <-> ADP + Pyridoxal phosphate + H+ | cytosol | 2.7.1.35 | 1423798_._4_._peg_._339 or 1423798_._4_._peg_._793 | -
O-Phospho-4-hydroxy-L-threonine phospho-lyase (adding water) | H2O + 4-(Phosphonooxy)-threonine -> Phosphate + 4-Hydroxy-L-threonine | cytosol | 4.2.3.1 | 1423798_._4_._peg_._791 | -
ATP:pyridoxine 5'-phosphotransferase | ATP + Pyridoxol <-> ADP + H+ + Pyridoxine phosphate | cytosol | 2.7.1.-, 2.7.1.35 | 1423798_._4_._peg_._339 or 1423798_._4_._peg_._793 | -
ATP:pyridoxal 5'-phosphotransferase | ATP + PM <-> ADP + H+ + Pyridoxamine phosphate | cytosol | 2.7.1.35 | 1423798_._4_._peg_._339 or 1423798_._4_._peg_._793 | -
O-Phospho-4-hydroxy-L-threonine:2-oxoglutarate aminotransferase | 2-Oxoglutarate + 4-(Phosphonooxy)-threonine <-> L-Glutamate + 2-Oxo-3-hydroxy-4-phosphobutanoate | cytosol | 2.6.1.52 | 1423798_._4_._peg_._1260 | -
Pyridoxal 5-phosphate synthase | L-Glutamine + Glyceraldehyde3-phosphate + D-Ribulose5-phosphate -> 3 H2O + Phosphate + Pyridoxal phosphate + L-Glutamate + H+ | cytosol | - | - | -

Genes: 1423798_._4_._peg_._1515, 1423798_._4_._peg_._339, 1423798_._4_._peg_._793, 1423798_._4_._peg_._791, 1423798_._4_._peg_._1260

Subsystem: Vitamin B6 metabolism